L_lactis_NZ9000 (DriesClose/Validation-PaRMMoSaHN): peptidoglycan recycling I
Organism: an organism or community that the file does not name
10 reactions and 7 genes.

reaction | equation | compartment | EC | gene rule | PMID
rxn01485_c0: D-Glucosamine 1-phosphate 1,6-phosphomutase | D-Glucosamine1-phosphate <=> D-Glucosamine phosphate | cytosol | 5.4.2.10 | KDHFCO_02345 | -
rxn03504_c0: N-Acetyl-D-galactosamine 6-phosphate amidohydrolase | H2O + N-Acetyl-D-galactosamine 6-phosphate <=> Acetate + D-Galactosamine 6-phosphate | cytosol | 3.5.1.25, 3.5.1.80 | KDHFCO_05855 | -
rxn03638_c0: Acetyl-CoA:D-glucosamine-1-phosphate N-acetyltransferase | Acetyl-CoA + D-Glucosamine1-phosphate => H+ + CoA + N-Acetyl-D-glucosamine1-phosphate | cytosol | 2.3.1.157 | KDHFCO_10725 | -
rxn00293_c0: UTP:N-acetyl-alpha-D-glucosamine-1-phosphate uridylyltransferase | UTP + N-Acetyl-D-glucosamine1-phosphate <=> PPi + UDP-N-acetylglucosamine | cytosol | 2.7.7.23 | KDHFCO_10725 | -
rxn00461_c0: Phosphoenolpyruvate:UDP-N-acetyl-D-glucosamine 1-carboxyvinyl-transferase | Phosphoenolpyruvate + UDP-N-acetylglucosamine => Phosphate + UDP-N-acetylglucosamine enolpyruvate | cytosol | 2.5.1.7 | KDHFCO_01735 or KDHFCO_02685 | -
rxn02284_c0: UDP-N-acetylmuramate:NADP+ oxidoreductase | H+ + NADH + UDP-N-acetylglucosamine enolpyruvate => NAD + UDP-MurNAc | cytosol | 1.3.1.98, 1.1.1.158 | KDHFCO_06970 | -
rxn02285_c0: UDP-N-acetylmuramate:NADP+ oxidoreductase | H+ + NADPH + UDP-N-acetylglucosamine enolpyruvate => NADP + UDP-MurNAc | cytosol | 1.3.1.98, 1.1.1.158 | KDHFCO_06970 | -
rxn08044_c0: N-acetylmuramate 6-phosphate hydro-lyase (N-acetyl-D-glucosamine 6-phosphate forming) | H2O + MurNAc 6-phosphate => H+ + D-Lactate + N-Acetyl-D-glucosamine 6-phosphate | cytosol | 4.2.1.126 | KDHFCO_07450 | -
rxn01484_c0: N-Acetyl-D-glucosamine-6-phosphate amidohydrolase | H2O + N-Acetyl-D-glucosamine 6-phosphate => Acetate + D-Glucosamine phosphate | cytosol | 3.5.1.25, 3.5.1.80 | KDHFCO_05855 | -
rxn15745_c0: N-acetylmuramate 6-phosphate hydro-lyase (N-acetyl-D-glucosamine 6-phosphate forming) | H2O + 2-acetamido-3-O-[(1R)-1-carboxylatoethyl]-2-deoxy-6-O-phosphonato-beta-D-glucopyranose => D-Lactate + N-Acetyl-D-glucosamine 6-phosphate | cytosol | 4.2.1.126 | KDHFCO_07450 | -

Genes: KDHFCO_10725, KDHFCO_01735, KDHFCO_02685, KDHFCO_05855, KDHFCO_02345, KDHFCO_06970, KDHFCO_07450